# Nucleotide metabolism - Spiroplasma turonicum
KEGG pathway stur01232
Organism: Spiroplasma turonicum (Prokaryotes > Bacteria > Mycoplasmatota > Spiroplasma)
Derived from the reference map by orthology, which does not show that the pathway is active here.
Class: Pathway map

## Guanine ribonucleotide biosynthesis, IMP => GDP,GTP (module M00050, partly present)
Step 1: IMP => Xanthosine 5'-phosphate. IMP + NAD+ + H2O <=> Xanthosine 5'-phosphate + NADH + H+ (R01130, EC 1.1.1.205). Catalysed by IMP dehydrogenase: guaB (STURON_00105).
Step 2: Xanthosine 5'-phosphate => GMP. ATP + Xanthosine 5'-phosphate + Ammonia <=> AMP + Diphosphate + GMP (R01230, EC 6.3.5.2). Catalysed by GMP synthase (glutamine-hydrolysing): guaA (STURON_00104). Alternatively: ATP + Xanthosine 5'-phosphate + L-Glutamine + H2O <=> AMP + Diphosphate + GMP + L-Glutamate (R01231, EC 6.3.5.2). Catalysed by GMP synthase (glutamine-hydrolysing): guaA.
Step 3: GMP <=> GDP. ATP + GMP <=> ADP + GDP (R00332, EC 2.7.4.8). Catalysed by guanylate kinase: gmk (STURON_00177).
Step 4: GDP <=> GTP. Reaction R00330. No gene is listed for this step.

## Deoxyribonucleotide biosynthesis, ADP/GDP/CDP/UDP => dATP/dGTP/dCTP/dUTP (module M00053, partly present)
Step 1: ADP => dADP. dADP + Thioredoxin disulfide + H2O <=> Thioredoxin + ADP (R02017, EC 1.17.4.1). Catalysed by ribonucleoside-diphosphate reductase alpha chain: nrdE (STURON_0097); ribonucleoside-diphosphate reductase beta chain: nrdF (STURON_0095).
Step 2: dADP <=> dATP. Reaction R01137. No gene is listed for this step.
Step 3: New starting compound: GDP => dGDP. dGDP + Thioredoxin disulfide + H2O <=> GDP + Thioredoxin (R02019, EC 1.17.4.1). Catalysed by ribonucleoside-diphosphate reductase alpha chain: nrdE; ribonucleoside-diphosphate reductase beta chain: nrdF.
Step 4: dGDP <=> dGTP. Reaction R01857. No gene is listed for this step.
Step 5: New starting compound: CDP => dCDP. dCDP + Thioredoxin disulfide + H2O <=> Thioredoxin + CDP (R02024, EC 1.17.4.1). Catalysed by ribonucleoside-diphosphate reductase alpha chain: nrdE; ribonucleoside-diphosphate reductase beta chain: nrdF.
Step 6: dCDP <=> dCTP. Reaction R02326. No gene is listed for this step.
Step 7: New starting compound: UDP <=> dUDP. dUDP + Thioredoxin disulfide + H2O <=> Thioredoxin + UDP (R02018, EC 1.17.4.1). Catalysed by ribonucleoside-diphosphate reductase alpha chain: nrdE; ribonucleoside-diphosphate reductase beta chain: nrdF.
Step 8: dUDP <=> dUTP. Reaction R02331. No gene is listed for this step.

## Adenine ribonucleotide biosynthesis, IMP => ADP,ATP (module M00049, partly present)
Step 1: IMP => N6-(1,2-Dicarboxyethyl)-AMP. GTP + IMP + L-Aspartate <=> GDP + Orthophosphate + N6-(1,2-Dicarboxyethyl)-AMP (R01135, EC 6.3.4.4). Catalysed by adenylosuccinate synthase: purA (STURON_001067).
Step 2: N6-(1,2-Dicarboxyethyl)-AMP => AMP. N6-(1,2-Dicarboxyethyl)-AMP <=> Fumarate + AMP (R01083, EC 4.3.2.2). Catalysed by adenylosuccinate lyase: purB (STURON_001066).
Step 3: AMP <=> ADP. ATP + AMP <=> 2 ADP (R00127, EC 2.7.4.3). Catalysed by adenylate kinase: adk (STURON_001003).
Step 4: ADP <=> ATP. Reaction R00331. No gene is listed for this step.

## Pyrimidine ribonucleotide biosynthesis, UMP => UDP/UTP,CDP/CTP (module M00052, partly present)
Step 1: UMP <=> UDP. ATP + UMP <=> ADP + UDP (R00158, EC 2.7.4.22). Catalysed by uridylate kinase: pyrH (STURON_00880).
Step 2: UDP <=> UTP. Reaction R00156. No gene is listed for this step.
Step 3: UTP => CTP. ATP + UTP + Ammonia <=> ADP + Orthophosphate + CTP (R00571, EC 6.3.4.2). Catalysed by CTP synthase: pyrG (STURON_001050). Alternatively: ATP + UTP + L-Glutamine + H2O <=> ADP + Orthophosphate + CTP + L-Glutamate (R00573, EC 6.3.4.2). Catalysed by CTP synthase: pyrG.
Step 4: CTP <=> CDP. Reaction R00570. No gene is listed for this step.

## Pyrimidine deoxyribonucleotide biosynthesis, UDP => dTTP (module M00938, partly present)
Step 1: UDP <=> dUDP. Reaction R02018 (nrdE, nrdF), as in step 7 of module M00053.
Step 2: dUDP <=> dUTP. Reaction R02331. No gene is listed for this step.
Step 3: dUTP => dUMP. Reaction R02100. No gene is listed for this step.
Step 4: dUMP => dTMP. dUMP + 5,10-Methylenetetrahydrofolate <=> Dihydrofolate + dTMP (R02101, EC 2.1.1.45). Catalysed by thymidylate synthase: thyA (STURON_00256).
Step 5: dTMP => dTDP. ATP + dTMP <=> ADP + dTDP (R02094, EC 2.7.4.9). Catalysed by dTMP kinase: tmk (STURON_008).
Step 6: dTDP <=> dTTP. Reaction R02093. No gene is listed for this step.

## Further reactions
Inosine <=> Hypoxanthine. Inosine + Orthophosphate <=> Hypoxanthine + alpha-D-Ribose 1-phosphate (R01863, EC 2.4.2.1). Catalysed by purine-nucleoside phosphorylase: STURON_00853; purine-nucleoside phosphorylase: deoD (STURON_00403), deoD (STURON_0080).
Guanosine <=> Guanine. Guanosine + Orthophosphate <=> Guanine + alpha-D-Ribose 1-phosphate (R02147, EC 2.4.2.1). Catalysed by purine-nucleoside phosphorylase: STURON_00853; purine-nucleoside phosphorylase: deoD.
Adenine <=> AMP. AMP + Diphosphate <=> Adenine + 5-Phospho-alpha-D-ribose 1-diphosphate (R00190, EC 2.4.2.7). Catalysed by adenine phosphoribosyltransferase: apt (STURON_00357).
Hypoxanthine => IMP. IMP + Diphosphate <=> Hypoxanthine + 5-Phospho-alpha-D-ribose 1-diphosphate (R01132, EC 2.4.2.8). Catalysed by hypoxanthine phosphoribosyltransferase: hprT (STURON_001065), hprT2 (STURON_00298), hprT (STURON_00923).
GMP => IMP. IMP + Ammonia + NADP+ <=> GMP + NADPH + H+ (R01134, EC 1.7.1.7). Catalysed by GMP reductase: guaC (STURON_00379).
Deoxyguanosine <=> Guanine. Deoxyguanosine + Orthophosphate <=> Guanine + 2-Deoxy-D-ribose 1-phosphate (R01969, EC 2.4.2.1). Catalysed by purine-nucleoside phosphorylase: STURON_00853; purine-nucleoside phosphorylase: deoD.
Guanine => GMP. GMP + Diphosphate <=> Guanine + 5-Phospho-alpha-D-ribose 1-diphosphate (R01229, EC 2.4.2.8). Catalysed by hypoxanthine phosphoribosyltransferase: hprT, hprT2.
dGMP <=> dGDP. ATP + dGMP <=> ADP + dGDP (R02090, EC 2.7.4.8). Catalysed by guanylate kinase: gmk.
Uracil => UMP. UMP + Diphosphate <=> Uracil + 5-Phospho-alpha-D-ribose 1-diphosphate (R00966, EC 2.4.2.9). Catalysed by uracil phosphoribosyltransferase: upp (STURON_0043); pyrimidine operon attenuation protein / uracil phosphoribosyltransferase: STURON_00773.
Uridine => UMP. ATP + Uridine <=> ADP + UMP (R00964, EC 2.7.1.48). Catalysed by uridine kinase: udk (STURON_00381).
Uridine => UMP. GTP + Uridine <=> GDP + UMP (R00968, EC 2.7.1.48). Catalysed by uridine kinase: udk.
Uridine <=> Uracil. Uridine + Orthophosphate <=> Uracil + alpha-D-Ribose 1-phosphate (R01876, EC 2.4.2.2). Catalysed by pyrimidine-nucleoside phosphorylase: deoA (STURON_00259).
Cytidine => CMP. ATP + Cytidine <=> ADP + CMP (R00513, EC 2.7.1.48). Catalysed by uridine kinase: udk.
CMP <=> CDP. ATP + CMP <=> ADP + CDP (R00512, EC 2.7.4.25). Catalysed by CMP/dCMP kinase: cmk (STURON_00861).
Cytidine => CMP. GTP + Cytidine <=> GDP + CMP (R00517, EC 2.7.1.48). Catalysed by uridine kinase: udk.
Cytidine => Uridine. Cytidine + H2O <=> Uridine + Ammonia (R01878, EC 3.5.4.5). Catalysed by cytidine deaminase: cdd (STURON_00272).
Cytidine <=> Cytosine. Cytidine + Orthophosphate <=> Cytosine + alpha-D-Ribose 1-phosphate (R02296, EC 2.4.2.2). Catalysed by pyrimidine-nucleoside phosphorylase: deoA.
dCMP => dUMP. dCMP + H2O <=> dUMP + Ammonia (R01663, EC 3.5.4.12). Catalysed by dCMP deaminase: comEB (STURON_00252).
dUMP => dUDP. ATP + dUMP <=> ADP + dUDP (R02098, EC 2.7.4.9). Catalysed by dTMP kinase: tmk.
Deoxyuridine => dUMP. ATP + Deoxyuridine <=> ADP + dUMP (R02099, EC 2.7.1.21). Catalysed by thymidine kinase: tdk (STURON_001045).
dCMP <=> dCDP. ATP + dCMP <=> ADP + dCDP (R01665, EC 2.7.4.25). Catalysed by CMP/dCMP kinase: cmk.
Deoxycytidine => Deoxyuridine. Deoxycytidine + H2O <=> Deoxyuridine + Ammonia (R02485, EC 3.5.4.5). Catalysed by cytidine deaminase: cdd.
Thymidine => dTMP. ATP + Thymidine <=> ADP + dTMP (R01567, EC 2.7.1.21). Catalysed by thymidine kinase: tdk.
Thymidine <=> Thymine. Thymidine + Orthophosphate <=> Thymine + 2-Deoxy-D-ribose 1-phosphate (R01570, EC 2.4.2.2). Catalysed by pyrimidine-nucleoside phosphorylase: deoA.
Adenosine <=> Adenine. Adenosine + Orthophosphate <=> Adenine + alpha-D-Ribose 1-phosphate (R01561, EC 2.4.2.1). Catalysed by purine-nucleoside phosphorylase: STURON_00853; purine-nucleoside phosphorylase: deoD.
Xanthine => Xanthosine 5'-phosphate. Xanthosine 5'-phosphate + Diphosphate <=> Xanthine + 5-Phospho-alpha-D-ribose 1-diphosphate (R02142, EC 2.4.2.8). Catalysed by hypoxanthine phosphoribosyltransferase: hprT, hprT2.
Xanthosine <=> Xanthine. Xanthosine + Orthophosphate <=> Xanthine + alpha-D-Ribose 1-phosphate (R02297, EC 2.4.2.1). Catalysed by purine-nucleoside phosphorylase: STURON_00853; purine-nucleoside phosphorylase: deoD.
ATP => dATP. ATP + Formate <=> dATP + CO2 + H2O (R11634, EC 1.1.98.6). Catalysed by ribonucleoside-triphosphate reductase (formate): nrdD (STURON_0081).
GTP => dGTP. GTP + Formate <=> dGTP + CO2 + H2O (R11633, EC 1.1.98.6). Catalysed by ribonucleoside-triphosphate reductase (formate): nrdD.
UTP => dUTP. UTP + Formate <=> dUTP + CO2 + H2O (R11635, EC 1.1.98.6). Catalysed by ribonucleoside-triphosphate reductase (formate): nrdD.
CTP => dCTP. CTP + Formate <=> dCTP + CO2 + H2O (R11636, EC 1.1.98.6). Catalysed by ribonucleoside-triphosphate reductase (formate): nrdD.
XTP => Xanthosine 5'-phosphate. XTP + H2O <=> Xanthosine 5'-phosphate + Diphosphate (R02720, EC 3.6.1.66). Catalysed by XTP/dITP diphosphohydrolase: rdgB (STURON_00346).
dITP => 2'-Deoxyinosine 5'-phosphate. dITP + H2O <=> 2'-Deoxyinosine 5'-phosphate + Diphosphate (R03531, EC 3.6.1.66). Catalysed by XTP/dITP diphosphohydrolase: rdgB.
Deoxyinosine <=> Hypoxanthine. Deoxyinosine + Orthophosphate <=> Hypoxanthine + 2-Deoxy-D-ribose 1-phosphate (R02748, EC 2.4.2.1). Catalysed by purine-nucleoside phosphorylase: STURON_00853; purine-nucleoside phosphorylase: deoD.
dAMP <=> dADP. ATP + dAMP <=> ADP + dADP (R01547, EC 2.7.4.3). Catalysed by adenylate kinase: adk.
Deoxyadenosine <=> Adenine. Deoxyadenosine + Orthophosphate <=> Adenine + 2-Deoxy-D-ribose 1-phosphate (R02557, EC 2.4.2.1). Catalysed by purine-nucleoside phosphorylase: STURON_00853; purine-nucleoside phosphorylase: deoD.
